Transport in Saccharomyces cerevisiae S288C (part 29 of 32)
Subsystem of ecYeast9-basic (HanhanXioyoge/ECOMAP), a genome-scale metabolic model of Saccharomyces cerevisiae S288C. It holds 4399 reactions and 664 genes.
The model file names no subsystems; reactions are grouped by the subsystem or pathway that their identifiers have in BiGG, VMH, KEGG or MetaCyc, so a group may be only a fragment of its pathway.

3527. coenzyme A transport
   CoA [cytoplasm] + 0.921974 prot_pool [cytoplasm] -> CoA [mitochondrion]
   Genes: LEU5 [YHR002W]

3528. cytidine transport
   cytidine [extracellular] + H+ [extracellular] + 1.31701 prot_pool [cytoplasm] -> cytidine [cytoplasm] + H+ [cytoplasm]
   Genes: FUN26 [YAL022C]

3529. cytosine transport
   cytosine [extracellular] + H+ [extracellular] + 1.29465 prot_pool [cytoplasm] -> cytosine [cytoplasm] + H+ [cytoplasm]
   Genes: FCY2 [YER056C] or FCY21 [YER060W] or FCY22 [YER060W-A] or TPN1 [YGL186C]

3530. D-galactose transport
   D-galactose [extracellular] + H+ [extracellular] + 1.36996 prot_pool [cytoplasm] -> D-galactose [cytoplasm] + H+ [cytoplasm]
   Genes: HXT10 [YFL011W] or HXT9 [YJL219W] or GAL2 [YLR081W] or HXT14 [YNL318C] or HXT11 [YOL156W]

3531. Probable metabolite transport protein YBR241C
   D-galactose [cytoplasm] + 1.20881 prot_pool [cytoplasm] -> D-galactose [vacuole]
   Genes: VVS1 [YBR241C]

3532. Probable metabolite transport protein YBR241C (reversible)
   D-galactose [vacuole] + 1.20881 prot_pool [cytoplasm] -> D-galactose [cytoplasm]
   Genes: VVS1 [YBR241C]

3533. D-mannose transport
   D-mannose [extracellular] + H+ [extracellular] + 1.36996 prot_pool [cytoplasm] -> D-mannose [cytoplasm] + H+ [cytoplasm]
   Genes: HXT15 [YDL245C] or HXT7 [YDR342C] or HXT1 [YHR094C] or HXT6 [YDR343C] or HXT3 [YDR345C] or HXT13 [YEL069C] or HXT10 [YFL011W] or HXT5 [YHR096C] or HXT8 [YJL214W] or HXT9 [YJL219W] or HXT16 [YJR158W] or HXT17 [YNR072W] or HXT11 [YOL156W]

3534. fadH2 transport
   FADH2 [mitochondrion] + 0.777078 prot_pool [cytoplasm] -> FADH2 [cytoplasm]
   Genes: FLX1 [YIL134W]

3535. glutathione transport
   glutathione [extracellular] + 2.06902 prot_pool [cytoplasm] -> glutathione [cytoplasm]
   Genes: OPT1 [YJL212C]

3536. reduced glutathione via ABC system
   ATP [cytoplasm] + glutathione [cytoplasm] + H2O [cytoplasm] + 0.0493548 prot_pool [cytoplasm] -> ADP [cytoplasm] + glutathione [vacuole] + H+ [cytoplasm] + phosphate [cytoplasm]
   Genes: YCF1 [YDR135C]

3537. glutathione transport (reversible)
   glutathione [vacuole] + 0.0493548 prot_pool [cytoplasm] -> glutathione [cytoplasm]
   Genes: YCF1 [YDR135C] or BPT1 [YLL015W]

3538. glutathione transport
   glutathione [cytoplasm] + 0.0493548 prot_pool [cytoplasm] -> glutathione [vacuole]
   Genes: YCF1 [YDR135C] or BPT1 [YLL015W]

3539. glutathione transport
   glutathione [cytoplasm] -> glutathione [endoplasmic reticulum]

3540. Glutathione S-transferase 1 (EC 2.5.1.18) (GST-I)
   RX [endoplasmic reticulum] + glutathione [endoplasmic reticulum] + 0.674801 prot_pool [cytoplasm] -> HX [endoplasmic reticulum] + R-S-glutathione [endoplasmic reticulum]
   Genes: GTT1 [YIR038C]

3541. Glutathione S-transferase 1 (EC 2.5.1.18) (GST-I) (reversible)
   HX [endoplasmic reticulum] + R-S-glutathione [endoplasmic reticulum] + 0.194946 prot_pool [cytoplasm] -> RX [endoplasmic reticulum] + glutathione [endoplasmic reticulum]
   Genes: GTT1 [YIR038C]

3542. glutathione transport (reversible)
   glutathione [endoplasmic reticulum] -> glutathione [cytoplasm]

3543. glycogen vacuolar 'transport' via autophagy
   glycogen [cytoplasm] -> glycogen [vacuole]

3544. glucan 1,4-alpha-glucosidase, vacuole, EC 3.2.1.3
   glycogen [vacuole] + H2O [vacuole] + 0.052052 prot_pool [cytoplasm] -> D-glucose [vacuole]
   Genes: SGA1 [YIL099W]

3545. GTP/GDP translocase
   GDP [mitochondrion] + GTP [cytoplasm] + H+ [cytoplasm] + 0.750113 prot_pool [cytoplasm] -> GDP [cytoplasm] + GTP [mitochondrion] + H+ [mitochondrion]
   Genes: GGC1 [YDL198C]

3546. inositol transport
   H+ [extracellular] + myo-inositol [extracellular] + 1.43564 prot_pool [cytoplasm] -> H+ [cytoplasm] + myo-inositol [cytoplasm]
   Genes: ITR1 [YDR497C] or ITR2 [YOL103W]

3547. myo-inositol transport, cytoplasm-ER membrane
   myo-inositol [cytoplasm] -> myo-inositol [endoplasmic reticulum membrane]

3548. myo-inositol transport, cytoplasm-ER membrane (reversible)
   myo-inositol [endoplasmic reticulum membrane] -> myo-inositol [cytoplasm]

3549. iron (II) transport
   iron(2+) [extracellular] + 1.41807 prot_pool [cytoplasm] -> iron(2+) [cytoplasm]
   Genes: FET4 [YMR319C] or FET3 [YMR058W]

3550. isoamyl acetate transport
   isoamyl acetate [cytoplasm] -> isoamyl acetate [extracellular]

3551. isobutyl acetate transport
   isobutyl acetate [cytoplasm] -> isobutyl acetate [extracellular]

3552. L-aspartate transport
   H+ [vacuole] + L-aspartate [vacuole] + 1.10298 prot_pool [cytoplasm] -> H+ [cytoplasm] + L-aspartate [cytoplasm]
   Genes: AVT6 [YER119C]

3553. L-cystine transport
   H+ [vacuole] + L-cystine [vacuole] + 0.680126 prot_pool [cytoplasm] -> H+ [cytoplasm] + L-cystine [cytoplasm]
   Genes: ERS1 [YCR075C]

3554. L-glutamate transport
   H+ [vacuole] + L-glutamate [vacuole] + 1.10298 prot_pool [cytoplasm] -> H+ [cytoplasm] + L-glutamate [cytoplasm]
   Genes: AVT6 [YER119C]

3555. L-lactate transport
   (S)-lactate [extracellular] + H+ [extracellular] + 1.56676 prot_pool [cytoplasm] -> (S)-lactate [cytoplasm] + H+ [cytoplasm]
   Genes: JEN1 [YKL217W]

3556. L-lactate transport
   (S)-lactate [cytoplasm] + 1.56676 prot_pool [cytoplasm] -> (S)-lactate [mitochondrion]
   Genes: JEN1 [YKL217W]

3557. L-lactate transport (reversible)
   (S)-lactate [mitochondrion] + 1.56676 prot_pool [cytoplasm] -> (S)-lactate [cytoplasm]
   Genes: JEN1 [YKL217W]

3558. N,N'-diformyldityrosine transport
   N,N'-diformyldityrosine [cytoplasm] + 1.43196 prot_pool [cytoplasm] -> N,N'-diformyldityrosine [extracellular]
   Genes: DTR1 [YBR180W]

3559. NAD transport
   NAD [cytoplasm] + 0.834711 prot_pool [cytoplasm] -> NAD [mitochondrion]
   Genes: YEA6 [YEL006W] or YIA6 [YIL006W]

3560. NAD transport
   dAMP [mitochondrion] + NAD [cytoplasm] + 0.947471 prot_pool [cytoplasm] -> dAMP [cytoplasm] + NAD [mitochondrion]
   Genes: YIA6 [YIL006W]

3561. NAD transport
   AMP [mitochondrion] + NAD [cytoplasm] + 0.947471 prot_pool [cytoplasm] -> AMP [cytoplasm] + NAD [mitochondrion]
   Genes: YIA6 [YIL006W]

3562. NAD transport
   dGMP [mitochondrion] + NAD [cytoplasm] + 0.947471 prot_pool [cytoplasm] -> dGMP [cytoplasm] + NAD [mitochondrion]
   Genes: YIA6 [YIL006W]

3563. phenethyl acetate transport
   phenethyl acetate [cytoplasm] -> phenethyl acetate [extracellular]

3564. phosphate transport
   H+ [extracellular] + phosphate [extracellular] + 1.41495 prot_pool [cytoplasm] -> H+ [cytoplasm] + phosphate [cytoplasm]
   Genes: PHO89 [YBR296C] or PHO87 [YCR037C] or PHO90 [YJL198W] or PHO84 [YML123C] or PHO91 [YNR013C]

3565. phosphate transport (reversible)
   H+ [cytoplasm] + phosphate [cytoplasm] + 1.41495 prot_pool [cytoplasm] -> H+ [extracellular] + phosphate [extracellular]
   Genes: PHO89 [YBR296C] or PHO87 [YCR037C] or PHO90 [YJL198W] or PHO84 [YML123C] or PHO91 [YNR013C]

3566. phosphate transport
   H+ [cytoplasm] + phosphate [cytoplasm] + 0.741012 prot_pool [cytoplasm] -> H+ [mitochondrion] + phosphate [mitochondrion]
   Genes: PIC2 [YER053C] or MIR1 [YJR077C]

3567. S-adenosyl-L-methionine transport
   H+ [extracellular] + S-adenosyl-L-methionine [extracellular] + 1.45334 prot_pool [cytoplasm] -> H+ [cytoplasm] + S-adenosyl-L-methionine [cytoplasm]
   Genes: SAM3 [YPL274W]

3568. S-methylmethionine permease
   H+ [extracellular] + S-methyl-L-methionine [extracellular] + 1.45027 prot_pool [cytoplasm] -> H+ [cytoplasm] + S-methyl-L-methionine [cytoplasm]
   Genes: MMP1 [YLL061W]

3569. sodium proton antiporter
   H+ [extracellular] + sodium [cytoplasm] + 1.58419 prot_pool [cytoplasm] -> H+ [cytoplasm] + sodium [extracellular]
   Genes: NHX1 [YDR456W] or NHA1 [YLR138W]

3570. sodium proton antiporter (reversible)
   H+ [cytoplasm] + sodium [extracellular] + 1.58419 prot_pool [cytoplasm] -> H+ [extracellular] + sodium [cytoplasm]
   Genes: NHX1 [YDR456W] or NHA1 [YLR138W]

3571. sulfate uniport
   sulphate [extracellular] + 2.16692 prot_pool [cytoplasm] -> sulphate [cytoplasm]
   Genes: SUL1 [YBR294W] or SUL2 [YLR092W]

3572. Putative sulfate transporter YPR003C
   sulphate [cytoplasm] + 1.88311 prot_pool [cytoplasm] -> sulphate [endoplasmic reticulum]
   Genes: YPR003C

3573. Putative sulfate transporter YPR003C (reversible)
   sulphate [endoplasmic reticulum] + 1.88311 prot_pool [cytoplasm] -> sulphate [cytoplasm]
   Genes: YPR003C

3574. thiamine diphosphate transport
   TDP [cytoplasm] + 0.793519 prot_pool [cytoplasm] -> TDP [mitochondrion]
   Genes: TPC1 [YGR096W]

3575. UDPgalactose transport
   UDP-D-galactose [cytoplasm] + 0.859869 prot_pool [cytoplasm] -> UDP-D-galactose [Golgi]
   Genes: HUT1 [YPL244C]

3576. uracil transport
   H+ [extracellular] + uracil [extracellular] + 1.62005 prot_pool [cytoplasm] -> H+ [cytoplasm] + uracil [cytoplasm]
   Genes: FUR4 [YBR021W]

3577. uridine transport
   H+ [extracellular] + uridine [extracellular] + 1.62974 prot_pool [cytoplasm] -> H+ [cytoplasm] + uridine [cytoplasm]
   Genes: FUI1 [YBL042C]

3578. UTP/UMP antiport
   2 H+ [cytoplasm] + UMP [mitochondrion] + UTP [cytoplasm] + 0.950813 prot_pool [cytoplasm] -> 2 H+ [mitochondrion] + UMP [cytoplasm] + UTP [mitochondrion]
   Genes: RIM2 [YBR192W]

3579. water diffusion
   H2O [extracellular] <-> H2O [cytoplasm]
   Genes: AQY2 [YLL052C] or AQY1 [YPR192W]

3580. ADP transport
   ADP [cytoplasm] -> ADP [nucleus]

3581. ADP transport (reversible)
   ADP [nucleus] -> ADP [cytoplasm]

3582. ADP transport
   ADP [cytoplasm] -> ADP [endoplasmic reticulum]

3583. ADP transport (reversible)
   ADP [endoplasmic reticulum] -> ADP [cytoplasm]

3584. AMP transport
   AMP [nucleus] -> AMP [cytoplasm]

3585. AMP transport (reversible)
   AMP [cytoplasm] -> AMP [nucleus]

3586. ATP diffusion
   ATP [cytoplasm] <-> ATP [nucleus]

3587. ATP transport
   ATP [cytoplasm] -> ATP [endoplasmic reticulum]

3588. ATP transport (reversible)
   ATP [endoplasmic reticulum] -> ATP [cytoplasm]

3589. CO2 transport
   CO2 [cytoplasm] -> CO2 [endoplasmic reticulum]

3590. CO2 transport (reversible)
   CO2 [endoplasmic reticulum] -> CO2 [cytoplasm]

3591. CO2 transport
   CO2 [nucleus] -> CO2 [cytoplasm]

3592. CO2 transport (reversible)
   CO2 [cytoplasm] -> CO2 [nucleus]

3593. CO2 transport
   CO2 [cytoplasm] -> CO2 [peroxisome]

3594. CO2 transport (reversible)
   CO2 [peroxisome] -> CO2 [cytoplasm]

3595. CO2 transport
   CO2 [cytoplasm] -> CO2 [mitochondrion]

3596. CO2 transport (reversible)
   CO2 [mitochondrion] -> CO2 [cytoplasm]

3597. CO2 transport
   CO2 [cytoplasm] -> CO2 [extracellular]

3598. CO2 transport (reversible)
   CO2 [extracellular] -> CO2 [cytoplasm]

3599. coenzyme A transport
   CoA [cytoplasm] -> CoA [endoplasmic reticulum]

3600. coenzyme A transport (reversible)
   CoA [endoplasmic reticulum] -> CoA [cytoplasm]

3601. coenzyme A transport
   CoA [cytoplasm] -> CoA [nucleus]

3602. coenzyme A transport (reversible)
   CoA [nucleus] -> CoA [cytoplasm]

3603. coenzyme A transport
   CoA [peroxisome] -> CoA [cytoplasm]

3604. coenzyme A transport (reversible)
   CoA [cytoplasm] -> CoA [peroxisome]

3605. deamino-NAD+ diffusion
   deamido-NAD(+) [cytoplasm] <-> deamido-NAD(+) [nucleus]

3606. deoxyadenosine transport
   2'-deoxyadenosine [extracellular] -> 2'-deoxyadenosine [cytoplasm]

3607. deoxycytidine transport
   deoxycytidine [extracellular] -> deoxycytidine [cytoplasm]

3608. deoxyguanosine transport
   2'-deoxyguanosine [extracellular] -> 2'-deoxyguanosine [cytoplasm]

3609. deoxyinosine transport
   2'-deoxyinosine [extracellular] -> 2'-deoxyinosine [cytoplasm]

3610. deoxyuridine transport
   2'-deoxyuridine [extracellular] + 1.62974 prot_pool [cytoplasm] -> 2'-deoxyuridine [cytoplasm]
   Genes: FUI1 [YBL042C]

3611. diphosphate transport
   diphosphate [cytoplasm] -> diphosphate [peroxisome]

3612. diphosphate transport (reversible)
   diphosphate [peroxisome] -> diphosphate [cytoplasm]

3613. dUDP diffusion
   dUDP [cytoplasm] <-> dUDP [nucleus]

3614. GDP transport
   GDP [Golgi] -> GDP [cytoplasm]

3615. GDP transport (reversible)
   GDP [cytoplasm] -> GDP [Golgi]

3616. GDP transport
   GDP [cytoplasm] -> GDP [nucleus]

3617. GDP transport (reversible)
   GDP [nucleus] -> GDP [cytoplasm]

3618. guanosine transport
   guanosine [extracellular] -> guanosine [cytoplasm]

3619. guanosine transport
   guanosine [cytoplasm] -> guanosine [mitochondrion]

3620. guanosine phosphorylase, EC 2.4.2.1
   guanosine [mitochondrion] + phosphate [mitochondrion] + 0.0107036 prot_pool [cytoplasm] -> alpha-D-ribose 1-phosphate(2-) [mitochondrion] + guanine [mitochondrion]
   Genes: PNP1 [YLR209C]

3621. guanosine phosphorylase (reversible), EC 2.4.2.1
   alpha-D-ribose 1-phosphate(2-) [mitochondrion] + guanine [mitochondrion] + 0.0593442 prot_pool [cytoplasm] -> guanosine [mitochondrion] + phosphate [mitochondrion]
   Genes: PNP1 [YLR209C]

3622. guanine transport (reversible)
   guanine [mitochondrion] -> guanine [cytoplasm]

3623. guanine transport (reversible)
   guanine [cytoplasm] + H+ [cytoplasm] + 1.29465 prot_pool [cytoplasm] -> guanine [extracellular] + H+ [extracellular]
   Genes: FCY2 [YER056C] or FCY21 [YER060W] or FCY22 [YER060W-A]

3624. guanine transport
   guanine [extracellular] + H+ [extracellular] + 1.29465 prot_pool [cytoplasm] -> guanine [cytoplasm] + H+ [cytoplasm]
   Genes: FCY2 [YER056C] or FCY21 [YER060W] or FCY22 [YER060W-A]

3625. guanine transport
   guanine [cytoplasm] -> guanine [mitochondrion]

3626. H+ diffusion
   H+ [extracellular] -> H+ [cytoplasm]

3627. H+ diffusion
   H+ [cytoplasm] <-> H+ [endoplasmic reticulum]

3628. H+ diffusion
   H+ [cytoplasm] <-> H+ [Golgi]

3629. H+ diffusion
   H+ [cytoplasm] <-> H+ [lipid particle]

3630. H+ diffusion
   H+ [cytoplasm] <-> H+ [nucleus]

3631. H+ diffusion
   H+ [cytoplasm] <-> H+ [peroxisome]

3632. H+ diffusion
   H+ [cytoplasm] <-> H+ [vacuole]

3633. hydrogen peroxide transport
   hydrogen peroxide [cytoplasm] -> hydrogen peroxide [nucleus]

3634. hydrogen peroxide transport (reversible)
   hydrogen peroxide [nucleus] -> hydrogen peroxide [cytoplasm]

3635. inosine transport
   inosine [extracellular] -> inosine [cytoplasm]

3636. NADPH transport
   NADPH [cytoplasm] -> NADPH [endoplasmic reticulum]

3637. NADPH transport (reversible)
   NADPH [endoplasmic reticulum] -> NADPH [cytoplasm]

3638. NH3 transport
   ammonium [cytoplasm] -> ammonium [mitochondrion]

3639. NH3 transport (reversible)
   ammonium [mitochondrion] -> ammonium [cytoplasm]

3640. NMN transport
   NMN [extracellular] -> NMN [cytoplasm]

3641. O2 transport
   oxygen [cytoplasm] -> oxygen [endoplasmic reticulum]

3642. O2 transport (reversible)
   oxygen [endoplasmic reticulum] -> oxygen [cytoplasm]

3643. O2 transport
   oxygen [cytoplasm] -> oxygen [mitochondrion]

3644. O2 transport (reversible)
   oxygen [mitochondrion] -> oxygen [cytoplasm]

3645. O2 transport
   oxygen [extracellular] -> oxygen [cytoplasm]

3646. O2 transport (reversible)
   oxygen [cytoplasm] -> oxygen [extracellular]

3647. O2 transport
   oxygen [cytoplasm] -> oxygen [peroxisome]

3648. O2 transport (reversible)
   oxygen [peroxisome] -> oxygen [cytoplasm]

3649. oxidized glutathione uniport
   glutathione disulfide [extracellular] + 2.06902 prot_pool [cytoplasm] -> glutathione disulfide [cytoplasm]
   Genes: OPT1 [YJL212C]

3650. phosphate transport
   phosphate [cytoplasm] + 2.24684 prot_pool [cytoplasm] -> phosphate [vacuole]
   Genes: PHO91 [YNR013C]

3651. phosphate transport (reversible)
   phosphate [vacuole] + 2.24684 prot_pool [cytoplasm] -> phosphate [cytoplasm]
   Genes: PHO91 [YNR013C]

3652. pyrophosphate transport
   diphosphate [cytoplasm] -> diphosphate [mitochondrion]

3653. pyrophosphate transport (reversible)
   diphosphate [mitochondrion] -> diphosphate [cytoplasm]

3654. ribose transporter
   D-ribose [extracellular] + 1.41678 prot_pool [cytoplasm] -> D-ribose [cytoplasm]
   Genes: HXT7 [YDR342C] or HXT4 [YHR092C]

3655. water diffusion
   H2O [cytoplasm] <-> H2O [endoplasmic reticulum]
   Genes: AQY2 [YLL052C] or AQY1 [YPR192W]

3656. water diffusion
   H2O [cytoplasm] <-> H2O [Golgi]

3657. water diffusion
   H2O [cytoplasm] <-> H2O [mitochondrion]

3658. water diffusion
   H2O [cytoplasm] <-> H2O [nucleus]

3659. water diffusion
   H2O [cytoplasm] <-> H2O [peroxisome]

3660. water diffusion
   H2O [cytoplasm] <-> H2O [vacuole]

3661. xanthosine transport
   xanthosine [extracellular] -> xanthosine [cytoplasm]

3662. coenzyme A: cytoplasm to LP
   CoA [cytoplasm] -> CoA [lipid particle]

3663. coenzyme A: cytoplasm to LP (reversible)
   CoA [lipid particle] -> CoA [cytoplasm]

3664. proton leak
   H+ [cytoplasm] -> H+ [mitochondrion]

3665. DGPP phosphatase (1-16:0, 2-16:1), vacuolar membrane, EC 3.1.3.4, 3.1.3.81
   H2O [vacuolar membrane] + 1,2-diacylglycerol 3-diphosphate (1-16:0, 2-16:1) [vacuolar membrane] + 0.0963013 prot_pool [cytoplasm] -> phosphatidate (1-16:0, 2-16:1) [vacuolar membrane] + phosphate [vacuolar membrane] + 2 H+ [vacuolar membrane]
   Genes: DPP1 [YDR284C]

3666. DGPP phosphatase (1-16:1, 2-16:1), vacuolar membrane, EC 3.1.3.4, 3.1.3.81
   H2O [vacuolar membrane] + 1,2-diacylglycerol 3-diphosphate (1-16:1, 2-16:1) [vacuolar membrane] + 0.0963013 prot_pool [cytoplasm] -> phosphate [vacuolar membrane] + phosphatidate (1-16:1, 2-16:1) [vacuolar membrane] + 2 H+ [vacuolar membrane]
   Genes: DPP1 [YDR284C]

3667. DGPP phosphatase (1-18:0, 2-16:1), vacuolar membrane, EC 3.1.3.4, 3.1.3.81
   H2O [vacuolar membrane] + 1,2-diacylglycerol 3-diphosphate (1-18:0, 2-16:1) [vacuolar membrane] + 0.0963013 prot_pool [cytoplasm] -> phosphate [vacuolar membrane] + phosphatidate (1-18:0, 2-16:1) [vacuolar membrane] + 2 H+ [vacuolar membrane]
   Genes: DPP1 [YDR284C]

3668. DGPP phosphatase (1-18:1, 2-16:1), vacuolar membrane, EC 3.1.3.4, 3.1.3.81
   H2O [vacuolar membrane] + 1,2-diacylglycerol 3-diphosphate (1-18:1, 2-16:1) [vacuolar membrane] + 0.0963013 prot_pool [cytoplasm] -> phosphate [vacuolar membrane] + phosphatidate (1-18:1, 2-16:1) [vacuolar membrane] + 2 H+ [vacuolar membrane]
   Genes: DPP1 [YDR284C]

3669. DGPP phosphatase (1-16:0, 2-18:1), vacuolar membrane, EC 3.1.3.4, 3.1.3.81
   H2O [vacuolar membrane] + 1,2-diacylglycerol 3-diphosphate (1-16:0, 2-18:1) [vacuolar membrane] + 0.0963013 prot_pool [cytoplasm] -> phosphate [vacuolar membrane] + phosphatidate (1-16:0, 2-18:1) [vacuolar membrane] + 2 H+ [vacuolar membrane]
   Genes: DPP1 [YDR284C]

3670. DGPP phosphatase (1-16:1, 2-18:1), vacuolar membrane, EC 3.1.3.4, 3.1.3.81
   H2O [vacuolar membrane] + 1,2-diacylglycerol 3-diphosphate (1-16:1, 2-18:1) [vacuolar membrane] + 0.0963013 prot_pool [cytoplasm] -> phosphate [vacuolar membrane] + phosphatidate (1-16:1, 2-18:1) [vacuolar membrane] + 2 H+ [vacuolar membrane]
   Genes: DPP1 [YDR284C]

3671. DGPP phosphatase (1-18:0, 2-18:1), vacuolar membrane, EC 3.1.3.4, 3.1.3.81
   H2O [vacuolar membrane] + 1,2-diacylglycerol 3-diphosphate (1-18:0, 2-18:1) [vacuolar membrane] + 0.0963013 prot_pool [cytoplasm] -> phosphate [vacuolar membrane] + phosphatidate (1-18:0, 2-18:1) [vacuolar membrane] + 2 H+ [vacuolar membrane]
   Genes: DPP1 [YDR284C]

3672. DGPP phosphatase (1-18:1, 2-18:1), vacuolar membrane, EC 3.1.3.4, 3.1.3.81
   H2O [vacuolar membrane] + 1,2-diacylglycerol 3-diphosphate (1-18:1, 2-18:1) [vacuolar membrane] + 0.0963013 prot_pool [cytoplasm] -> phosphate [vacuolar membrane] + phosphatidate (1-18:1, 2-18:1) [vacuolar membrane] + 2 H+ [vacuolar membrane]
   Genes: DPP1 [YDR284C]

3673. DGPP phosphatase (1-16:0, 2-16:1), Golgi membrane, EC 3.1.3.-, 3.1.3.4
   H2O [Golgi membrane] + 1,2-diacylglycerol 3-diphosphate (1-16:0, 2-16:1) [Golgi membrane] + 0.758113 prot_pool [cytoplasm] -> phosphatidate (1-16:0, 2-16:1) [Golgi membrane] + phosphate [Golgi membrane] + 2 H+ [Golgi membrane]
   Genes: LPP1 [YDR503C]

3674. DGPP phosphatase (1-16:1, 2-16:1), Golgi membrane, EC 3.1.3.-, 3.1.3.4
   H2O [Golgi membrane] + 1,2-diacylglycerol 3-diphosphate (1-16:1, 2-16:1) [Golgi membrane] + 0.758113 prot_pool [cytoplasm] -> phosphate [Golgi membrane] + phosphatidate (1-16:1, 2-16:1) [Golgi membrane] + 2 H+ [Golgi membrane]
   Genes: LPP1 [YDR503C]

3675. DGPP phosphatase (1-18:0, 2-16:1), Golgi membrane, EC 3.1.3.-, 3.1.3.4
   H2O [Golgi membrane] + 1,2-diacylglycerol 3-diphosphate (1-18:0, 2-16:1) [Golgi membrane] + 0.758113 prot_pool [cytoplasm] -> phosphate [Golgi membrane] + phosphatidate (1-18:0, 2-16:1) [Golgi membrane] + 2 H+ [Golgi membrane]
   Genes: LPP1 [YDR503C]

3676. DGPP phosphatase (1-18:1, 2-16:1), Golgi membrane, EC 3.1.3.-, 3.1.3.4
   H2O [Golgi membrane] + 1,2-diacylglycerol 3-diphosphate (1-18:1, 2-16:1) [Golgi membrane] + 0.758113 prot_pool [cytoplasm] -> phosphate [Golgi membrane] + phosphatidate (1-18:1, 2-16:1) [Golgi membrane] + 2 H+ [Golgi membrane]
   Genes: LPP1 [YDR503C]

3677. DGPP phosphatase (1-16:0, 2-18:1), Golgi membrane, EC 3.1.3.-, 3.1.3.4
   H2O [Golgi membrane] + 1,2-diacylglycerol 3-diphosphate (1-16:0, 2-18:1) [Golgi membrane] + 0.758113 prot_pool [cytoplasm] -> phosphate [Golgi membrane] + phosphatidate (1-16:0, 2-18:1) [Golgi membrane] + 2 H+ [Golgi membrane]
   Genes: LPP1 [YDR503C]

3678. DGPP phosphatase (1-16:1, 2-18:1), Golgi membrane, EC 3.1.3.-, 3.1.3.4
   H2O [Golgi membrane] + 1,2-diacylglycerol 3-diphosphate (1-16:1, 2-18:1) [Golgi membrane] + 0.758113 prot_pool [cytoplasm] -> phosphate [Golgi membrane] + phosphatidate (1-16:1, 2-18:1) [Golgi membrane] + 2 H+ [Golgi membrane]
   Genes: LPP1 [YDR503C]

3679. DGPP phosphatase (1-18:0, 2-18:1), Golgi membrane, EC 3.1.3.-, 3.1.3.4
   H2O [Golgi membrane] + 1,2-diacylglycerol 3-diphosphate (1-18:0, 2-18:1) [Golgi membrane] + 0.758113 prot_pool [cytoplasm] -> phosphate [Golgi membrane] + phosphatidate (1-18:0, 2-18:1) [Golgi membrane] + 2 H+ [Golgi membrane]
   Genes: LPP1 [YDR503C]

3680. DGPP phosphatase (1-18:1, 2-18:1), Golgi membrane, EC 3.1.3.-, 3.1.3.4
   H2O [Golgi membrane] + 1,2-diacylglycerol 3-diphosphate (1-18:1, 2-18:1) [Golgi membrane] + 0.758113 prot_pool [cytoplasm] -> phosphate [Golgi membrane] + phosphatidate (1-18:1, 2-18:1) [Golgi membrane] + 2 H+ [Golgi membrane]
   Genes: LPP1 [YDR503C]

3681. lysoPA phosphatase (16:0), vacuolar membrane, EC 3.1.3.4, 3.1.3.81
   H2O [vacuolar membrane] + 1-acyl-sn-glycerol 3-phosphate (16:0) [vacuolar membrane] + 0.0963013 prot_pool [cytoplasm] -> phosphate [vacuolar membrane] + 2 H+ [vacuolar membrane] + 1-monoglyceride (16:0) [vacuolar membrane]
   Genes: DPP1 [YDR284C]

3682. lysoPA phosphatase (16:1), vacuolar membrane, EC 3.1.3.4, 3.1.3.81
   H2O [vacuolar membrane] + 1-acyl-sn-glycerol 3-phosphate (16:1) [vacuolar membrane] + 0.0963013 prot_pool [cytoplasm] -> phosphate [vacuolar membrane] + 2 H+ [vacuolar membrane] + 1-monoglyceride (16:1) [vacuolar membrane]
   Genes: DPP1 [YDR284C]

3683. lysoPA phosphatase (18:0), vacuolar membrane, EC 3.1.3.4, 3.1.3.81
   H2O [vacuolar membrane] + 1-acyl-sn-glycerol 3-phosphate (18:0) [vacuolar membrane] + 0.0963013 prot_pool [cytoplasm] -> phosphate [vacuolar membrane] + 2 H+ [vacuolar membrane] + 1-monoglyceride (18:0) [vacuolar membrane]
   Genes: DPP1 [YDR284C]

3684. lysoPA phosphatase (18:1), vacuolar membrane, EC 3.1.3.4, 3.1.3.81
   H2O [vacuolar membrane] + 1-acyl-sn-glycerol 3-phosphate (18:1) [vacuolar membrane] + 0.0963013 prot_pool [cytoplasm] -> phosphate [vacuolar membrane] + 2 H+ [vacuolar membrane] + 1-monoglyceride (18:1) [vacuolar membrane]
   Genes: DPP1 [YDR284C]

3685. lysoPA phosphatase (16:0), Golgi membrane, EC 3.1.3.-, 3.1.3.4
   H2O [Golgi membrane] + 1-acyl-sn-glycerol 3-phosphate (16:0) [Golgi membrane] + 0.758113 prot_pool [cytoplasm] -> phosphate [Golgi membrane] + 2 H+ [Golgi membrane] + 1-monoglyceride (16:0) [Golgi membrane]
   Genes: LPP1 [YDR503C]

3686. lysoPA phosphatase (16:1), Golgi membrane, EC 3.1.3.-, 3.1.3.4
   H2O [Golgi membrane] + 1-acyl-sn-glycerol 3-phosphate (16:1) [Golgi membrane] + 0.758113 prot_pool [cytoplasm] -> phosphate [Golgi membrane] + 2 H+ [Golgi membrane] + 1-monoglyceride (16:1) [Golgi membrane]
   Genes: LPP1 [YDR503C]

3687. lysoPA phosphatase (18:0), Golgi membrane, EC 3.1.3.-, 3.1.3.4
   H2O [Golgi membrane] + 1-acyl-sn-glycerol 3-phosphate (18:0) [Golgi membrane] + 0.758113 prot_pool [cytoplasm] -> phosphate [Golgi membrane] + 2 H+ [Golgi membrane] + 1-monoglyceride (18:0) [Golgi membrane]
   Genes: LPP1 [YDR503C]

3688. lysoPA phosphatase (18:1), Golgi membrane, EC 3.1.3.-, 3.1.3.4
   H2O [Golgi membrane] + 1-acyl-sn-glycerol 3-phosphate (18:1) [Golgi membrane] + 0.758113 prot_pool [cytoplasm] -> phosphate [Golgi membrane] + 2 H+ [Golgi membrane] + 1-monoglyceride (18:1) [Golgi membrane]
   Genes: LPP1 [YDR503C]

3689. DAG lipase (1-16:0, 2-18:1), mitochondrion, EC 3.1.1.3
   H2O [mitochondrion] + diglyceride (1-16:0, 2-18:1) [mitochondrion] + 0.846883 prot_pool [cytoplasm] -> H+ [mitochondrion] + 1-monoglyceride (16:0) [mitochondrion] + oleate [mitochondrion]
   Genes: TGL2 [YDR058C]

3690. DAG lipase (1-16:1, 2-18:1), mitochondrion, EC 3.1.1.3
   H2O [mitochondrion] + diglyceride (1-16:1, 2-18:1) [mitochondrion] + 0.846883 prot_pool [cytoplasm] -> H+ [mitochondrion] + oleate [mitochondrion] + 1-monoglyceride (16:1) [mitochondrion]
   Genes: TGL2 [YDR058C]

3691. DAG lipase (1-18:0, 2-18:1), mitochondrion, EC 3.1.1.3
   H2O [mitochondrion] + diglyceride (1-18:0, 2-18:1) [mitochondrion] + 0.846883 prot_pool [cytoplasm] -> H+ [mitochondrion] + oleate [mitochondrion] + 1-monoglyceride (18:0) [mitochondrion]
   Genes: TGL2 [YDR058C]

3692. DAG lipase (1-18:1, 2-18:1), mitochondrion, EC 3.1.1.3
   H2O [mitochondrion] + diglyceride (1-18:1, 2-18:1) [mitochondrion] + 0.846883 prot_pool [cytoplasm] -> H+ [mitochondrion] + oleate [mitochondrion] + 1-monoglyceride (18:1) [mitochondrion]
   Genes: TGL2 [YDR058C]

3693. H+ transport, cytoplasm-ER membrane
   H+ [cytoplasm] -> H+ [endoplasmic reticulum membrane]

3694. H+ transport, cytoplasm-ER membrane (reversible)
   H+ [endoplasmic reticulum membrane] -> H+ [cytoplasm]

3695. H2O transport, cytoplasm-ER membrane
   H2O [cytoplasm] + 0.384463 prot_pool [cytoplasm] -> H2O [endoplasmic reticulum membrane]
   Genes: AQY2 [YLL052C] or AQY1 [YPR192W]

3696. H2O transport, cytoplasm-ER membrane (reversible)
   H2O [endoplasmic reticulum membrane] + 0.384463 prot_pool [cytoplasm] -> H2O [cytoplasm]
   Genes: AQY2 [YLL052C] or AQY1 [YPR192W]

3697. CO2 transport, cytoplasm-ER membrane
   CO2 [cytoplasm] -> CO2 [endoplasmic reticulum membrane]

3698. CO2 transport, cytoplasm-ER membrane (reversible)
   CO2 [endoplasmic reticulum membrane] -> CO2 [cytoplasm]

3699. coenzyme A transport, cytoplasm-ER membrane
   CoA [cytoplasm] -> CoA [endoplasmic reticulum membrane]

3700. coenzyme A transport, cytoplasm-ER membrane (reversible)
   CoA [endoplasmic reticulum membrane] -> CoA [cytoplasm]

3701. NADPH transport, cytoplasm-ER membrane
   NADPH [cytoplasm] -> NADPH [endoplasmic reticulum membrane]

3702. NADPH transport, cytoplasm-ER membrane (reversible)
   NADPH [endoplasmic reticulum membrane] -> NADPH [cytoplasm]

3703. O2 transport, cytoplasm-ER membrane
   oxygen [cytoplasm] -> oxygen [endoplasmic reticulum membrane]

3704. O2 transport, cytoplasm-ER membrane (reversible)
   oxygen [endoplasmic reticulum membrane] -> oxygen [cytoplasm]

3705. NADH transport, cytoplasm-ER membrane
   NADH [cytoplasm] -> NADH [endoplasmic reticulum membrane]

3706. NADH transport, cytoplasm-ER membrane (reversible)
   NADH [endoplasmic reticulum membrane] -> NADH [cytoplasm]

3707. NAD transport, cytoplasm-ER membrane
   NAD [cytoplasm] -> NAD [endoplasmic reticulum membrane]

3708. NAD transport, cytoplasm-ER membrane (reversible)
   NAD [endoplasmic reticulum membrane] -> NAD [cytoplasm]

3709. diphosphate transport, cytoplasm-ER membrane
   diphosphate [cytoplasm] -> diphosphate [endoplasmic reticulum membrane]

3710. diphosphate transport, cytoplasm-ER membrane (reversible)
   diphosphate [endoplasmic reticulum membrane] -> diphosphate [cytoplasm]

3711. phosphate transport, cytoplasm-ER membrane
   phosphate [cytoplasm] -> phosphate [endoplasmic reticulum membrane]

3712. phosphate transport, cytoplasm-ER membrane (reversible)
   phosphate [endoplasmic reticulum membrane] -> phosphate [cytoplasm]

3713. CMP transport, cytoplasm-ER membrane
   CMP [cytoplasm] -> CMP [endoplasmic reticulum membrane]

3714. CMP transport, cytoplasm-ER membrane (reversible)
   CMP [endoplasmic reticulum membrane] -> CMP [cytoplasm]

3715. ATP transport, cytoplasm-ER membrane
   ATP [cytoplasm] -> ATP [endoplasmic reticulum membrane]

3716. ATP transport, cytoplasm-ER membrane (reversible)
   ATP [endoplasmic reticulum membrane] -> ATP [cytoplasm]

3717. AMP transport, cytoplasm-ER membrane
   AMP [cytoplasm] -> AMP [endoplasmic reticulum membrane]

3718. AMP transport, cytoplasm-ER membrane (reversible)
   AMP [endoplasmic reticulum membrane] -> AMP [cytoplasm]

3719. NADPH transport, cytoplasm-lipid particle
   NADPH [cytoplasm] -> NADPH [lipid particle]

3720. NADPH transport, cytoplasm-lipid particle (reversible)
   NADPH [lipid particle] -> NADPH [cytoplasm]

3721. ATP transport, cytoplasm-lipid particle
   ATP [cytoplasm] -> ATP [lipid particle]

3722. ATP transport, cytoplasm-lipid particle (reversible)
   ATP [lipid particle] -> ATP [cytoplasm]

3723. AMP transport, cytoplasm-lipid particle
   AMP [cytoplasm] -> AMP [lipid particle]

3724. AMP transport, cytoplasm-lipid particle (reversible)
   AMP [lipid particle] -> AMP [cytoplasm]

3725. diphosphate transport, cytoplasm-lipid particle
   diphosphate [cytoplasm] -> diphosphate [lipid particle]

3726. diphosphate transport, cytoplasm-lipid particle (reversible)
   diphosphate [lipid particle] -> diphosphate [cytoplasm]

3727. H2O transport, cytoplasm-lipid particle
   H2O [cytoplasm] -> H2O [lipid particle]

3728. H2O transport, cytoplasm-lipid particle (reversible)
   H2O [lipid particle] -> H2O [cytoplasm]

3729. ATP transport, cytoplasm-cell envelope
   ATP [cytoplasm] -> ATP [cell envelope]

3730. ATP transport, cytoplasm-cell envelope (reversible)
   ATP [cell envelope] -> ATP [cytoplasm]

3731. ADP transport, cytoplasm-cell envelope
   ADP [cytoplasm] -> ADP [cell envelope]

3732. ADP transport, cytoplasm-cell envelope (reversible)
   ADP [cell envelope] -> ADP [cytoplasm]

3733. H+ transport, cytoplasm-cell envelope
   H+ [cytoplasm] -> H+ [cell envelope]

3734. H+ transport, cytoplasm-cell envelope (reversible)
   H+ [cell envelope] -> H+ [cytoplasm]

3735. H2O transport, cytoplasm-cell envelope
   H2O [cytoplasm] + 0.371635 prot_pool [cytoplasm] -> H2O [cell envelope]
   Genes: AQY2 [YLL052C] or YLL053C or AQY1 [YPR192W]

3736. H2O transport, cytoplasm-cell envelope (reversible)
   H2O [cell envelope] + 0.371635 prot_pool [cytoplasm] -> H2O [cytoplasm]
   Genes: AQY2 [YLL052C] or YLL053C or AQY1 [YPR192W]

3737. phosphate transport, cytoplasm-cell envelope
   phosphate [cytoplasm] + 1.45397 prot_pool [cytoplasm] -> phosphate [cell envelope]
   Genes: PHO87 [YCR037C] or PHO90 [YJL198W] or PHO84 [YML123C]

3738. phosphate transport, cytoplasm-cell envelope (reversible)
   phosphate [cell envelope] + 1.45397 prot_pool [cytoplasm] -> phosphate [cytoplasm]
   Genes: PHO87 [YCR037C] or PHO90 [YJL198W] or PHO84 [YML123C]

3739. H2O transport, cytoplasm-vacuolar membrane
   H2O [cytoplasm] -> H2O [vacuolar membrane]

3740. H2O transport, cytoplasm-vacuolar membrane (reversible)
   H2O [vacuolar membrane] -> H2O [cytoplasm]

3741. phosphate transport, cytoplasm-vacuolar membrane
   phosphate [cytoplasm] + 2.24684 prot_pool [cytoplasm] -> phosphate [vacuolar membrane]
   Genes: PHO91 [YNR013C]

3742. phosphate transport, cytoplasm-vacuolar membrane (reversible)
   phosphate [vacuolar membrane] + 2.24684 prot_pool [cytoplasm] -> phosphate [cytoplasm]
   Genes: PHO91 [YNR013C]

3743. H+ transport, cytoplasm-vacuolar membrane
   H+ [cytoplasm] -> H+ [vacuolar membrane]

3744. H+ transport, cytoplasm-vacuolar membrane (reversible)
   H+ [vacuolar membrane] -> H+ [cytoplasm]

3745. ATP transport, cytoplasm-vacuolar membrane
   ATP [cytoplasm] -> ATP [vacuolar membrane]

3746. ATP transport, cytoplasm-vacuolar membrane (reversible)
   ATP [vacuolar membrane] -> ATP [cytoplasm]

3747. ADP transport, cytoplasm-vacuolar membrane
   ADP [cytoplasm] -> ADP [vacuolar membrane]

3748. ADP transport, cytoplasm-vacuolar membrane (reversible)
   ADP [vacuolar membrane] -> ADP [cytoplasm]

3749. carbon dioxide transport, cytoplasm-vacuolar membrane
   CO2 [cytoplasm] -> CO2 [vacuolar membrane]

3750. carbon dioxide transport, cytoplasm-vacuolar membrane (reversible)
   CO2 [vacuolar membrane] -> CO2 [cytoplasm]

3751. H2O transport, cytoplasm-Golgi membrane
   H2O [cytoplasm] -> H2O [Golgi membrane]

3752. H2O transport, cytoplasm-Golgi membrane (reversible)
   H2O [Golgi membrane] -> H2O [cytoplasm]

3753. phosphate transport, cytoplasm-Golgi membrane
   phosphate [cytoplasm] -> phosphate [Golgi membrane]

3754. phosphate transport, cytoplasm-Golgi membrane (reversible)
   phosphate [Golgi membrane] -> phosphate [cytoplasm]

3755. H+ transport, cytoplasm-Golgi membrane
   H+ [cytoplasm] -> H+ [Golgi membrane]

3756. H+ transport, cytoplasm-Golgi membrane (reversible)
   H+ [Golgi membrane] -> H+ [cytoplasm]

3757. carbon dioxide transport, cytoplasm-Golgi membrane
   CO2 [cytoplasm] -> CO2 [Golgi membrane]

3758. carbon dioxide transport, cytoplasm-Golgi membrane (reversible)
   CO2 [Golgi membrane] -> CO2 [cytoplasm]

3759. ATP transport, cytoplasm-Golgi membrane
   ATP [cytoplasm] -> ATP [Golgi membrane]

3760. ATP transport, cytoplasm-Golgi membrane (reversible)
   ATP [Golgi membrane] -> ATP [cytoplasm]

3761. ADP transport, cytoplasm-Golgi membrane
   ADP [cytoplasm] -> ADP [Golgi membrane]

3762. ADP transport, cytoplasm-Golgi membrane (reversible)
   ADP [Golgi membrane] -> ADP [cytoplasm]

3763. H2O transport, cytoplasm-mitochondrial membrane
   H2O [cytoplasm] -> H2O [mitochondrial membrane]

3764. H2O transport, cytoplasm-mitochondrial membrane (reversible)
   H2O [mitochondrial membrane] -> H2O [cytoplasm]

3765. carbon dioxide transport, cytoplasm-mitochondrial membrane
   CO2 [cytoplasm] -> CO2 [mitochondrial membrane]

3766. carbon dioxide transport, cytoplasm-mitochondrial membrane (reversible)
   CO2 [mitochondrial membrane] -> CO2 [cytoplasm]

3767. coenzyme A transport, mitochondrial membrane-cytoplasm
   CoA [mitochondrial membrane] + 0.921974 prot_pool [cytoplasm] -> CoA [cytoplasm]
   Genes: LEU5 [YHR002W]

3768. coenzyme A transport, mitochondrial membrane-cytoplasm (reversible)
   CoA [cytoplasm] + 0.921974 prot_pool [cytoplasm] -> CoA [mitochondrial membrane]
   Genes: LEU5 [YHR002W]

3769. phosphate transport, ER-ER membrane
   phosphate [endoplasmic reticulum] -> phosphate [endoplasmic reticulum membrane]

3770. H+ transport, mitochondrion-mitochondrial membrane
   H+ [mitochondrion] -> H+ [mitochondrial membrane]

3771. H+ transport, mitochondrion-mitochondrial membrane (reversible)
   H+ [mitochondrial membrane] -> H+ [mitochondrion]

3772. CMP transport, mitochondrion-mitochondrial membrane
   CMP [mitochondrion] + 0.950813 prot_pool [cytoplasm] -> CMP [mitochondrial membrane]
   Genes: RIM2 [YBR192W]

3773. CMP transport, mitochondrion-mitochondrial membrane (reversible)
   CMP [mitochondrial membrane] + 0.950813 prot_pool [cytoplasm] -> CMP [mitochondrion]
   Genes: RIM2 [YBR192W]

3774. phosphate transport, mitochondrion-mitochondrial membrane
   phosphate [mitochondrion] + 0.741012 prot_pool [cytoplasm] -> phosphate [mitochondrial membrane]
   Genes: PIC2 [YER053C] or MIR1 [YJR077C]

3775. phosphate transport, mitochondrion-mitochondrial membrane (reversible)
   phosphate [mitochondrial membrane] + 0.741012 prot_pool [cytoplasm] -> phosphate [mitochondrion]
   Genes: PIC2 [YER053C] or MIR1 [YJR077C]

3776. diphosphate transport, mitochondrion-mitochondrial membrane
   diphosphate [mitochondrion] -> diphosphate [mitochondrial membrane]

3777. diphosphate transport, mitochondrion-mitochondrial membrane (reversible)
   diphosphate [mitochondrial membrane] -> diphosphate [mitochondrion]

3778. P-type cation-transporting ATPase (EC 3.6.3.3) (Cadmium resistance protein 2) (Cadmium-translocating P-type ATPase) (Cd(2+)-exporting ATPase)
   ATP [cytoplasm] + H2O [cytoplasm] + cadmium(2+) [cytoplasm] + 1.46528 prot_pool [cytoplasm] -> ADP [cytoplasm] + H+ [cytoplasm] + phosphate [cytoplasm] + cadmium(2+) [extracellular]
   Genes: PCA1 [YBR295W]

3779. superoxide:superoxide oxidoreductase, EC 1.15.1.1
   2 H+ [mitochondrion] + 2 superoxide [mitochondrion] + 7.15944e-05 prot_pool [cytoplasm] -> hydrogen peroxide [mitochondrion] + oxygen [mitochondrion]
   Genes: SOD2 [YHR008C]

3780. 3-Hydroxy-2-methylpropanoyl-CoA hydrolase, EC 3.1.2.4
   H2O [mitochondrion] + 3-hydroxy-2-methylpropanoyl-CoA [mitochondrion] + 0.0587803 prot_pool [cytoplasm] -> CoA [mitochondrion] + H+ [mitochondrion] + 3-hydroxy-2-methylpropanoate [mitochondrion]
   Genes: EHD3 [YDR036C]

3781. Sodium transport ATPase 5 (EC 3.6.3.7)
   ATP [cytoplasm] + H2O [cytoplasm] + sodium [cytoplasm] + 0.192782 prot_pool [cytoplasm] -> ADP [cytoplasm] + H+ [cytoplasm] + phosphate [cytoplasm] + sodium [extracellular]
   Genes: ENA5 [YDR038C] or ENA2 [YDR039C] or ENA1 [YDR040C]

3782. 2-O-(6-phospho-alpha-D-mannosyl)-D-glycerate 6-phosphomannohydrolase, EC 3.2.1.24
   H2O [vacuole] + 2-O-(6-phospho-alpha-D-mannosyl)-D-glycerate [vacuole] + 0.00823406 prot_pool [cytoplasm] -> D-mannose 6-phosphate [vacuole] + D-Glycerate [vacuole]
   Genes: AMS1 [YGL156W]

3783. D-mannose 6-phosphate transport (reversible)
   D-mannose 6-phosphate [vacuole] -> D-mannose 6-phosphate [cytoplasm]

3784. Mannose 6-phosphate transport via diffusion (extracellular to periplasm)
   D-mannose 6-phosphate [extracellular] <-> D-mannose 6-phosphate [cytoplasm]

3785. D-mannose 6-phosphate transport
   D-mannose 6-phosphate [cytoplasm] -> D-mannose 6-phosphate [vacuole]

3786. Alpha-mannosidase (EC 3.2.1.24) (Alpha-D-mannoside mannohydrolase)
   H2O [vacuole] + alpha-D-mannoside [vacuole] + 0.00823406 prot_pool [cytoplasm] -> alpha-D-mannopyranose [vacuole] + non glycosylated sugar acceptor [vacuole]
   Genes: AMS1 [YGL156W]